AGORA2 Streptococcus agalactiae CCUG 49086: Fatty acid oxidation
Organism: Streptococcus agalactiae CCUG 49086
11 reactions and 11 genes.

1. acetyl-CoA C-acyltransferase (butanoyl-CoA) (r) (ACACT2r), EC 2.3.1.16
   Acetyl-CoA + Butanoyl-CoA <=> 3-Oxohexanoyl-CoA + CoA  (cytosol)
   Genes: SAG0078_RS119130 or (WP_000796102.1 or SAG0078_RS119130)

2. acetyl-CoA C-acyltransferase (hexanoyl-CoA) (r) (ACACT3r), EC 2.3.1.16
   Acetyl-CoA + Hexanoyl-CoA (n-C6:0CoA) <=> 3-Oxooctanoyl-CoA + CoA  (cytosol)
   Genes: SAG0078_RS119130

3. acetyl-CoA C-acyltransferase (octanoyl-CoA) (r) (ACACT4r), EC 2.3.1.16
   Acetyl-CoA + Octanoyl-CoA (n-C8:0CoA) <=> 3-Oxodecanoyl-CoA + CoA  (cytosol)
   Genes: SAG0078_RS119130

4. acetyl-CoA C-acyltransferase (decanoyl-CoA) (r) (ACACT5r), EC 2.3.1.16
   Acetyl-CoA + Decanoyl-CoA (n-C10:0CoA) <=> 3-Oxododecanoyl-CoA + CoA  (cytosol)
   Genes: SAG0078_RS119130

5. acetyl-CoA C-acyltransferase (dodecanoyl-CoA) (r) (ACACT6r), EC 2.3.1.16
   Acetyl-CoA + Dodecanoyl-CoA (n-C12:0CoA) <=> 3-Oxotetradecanoyl-CoA + CoA  (cytosol)
   Genes: SAG0078_RS119130

6. acetyl-CoA C-acyltransferase (tetradecanoyl-CoA) (r) (ACACT7r), EC 2.3.1.16
   Acetyl-CoA + Tetradecanoyl-CoA (n-C14:0CoA) <=> 3-oxopalmitoyl-CoA(4-) + CoA  (cytosol)
   Genes: SAG0078_RS119130

7. Acetyl Coenzyme A Acp Transacylase (ACOATA), EC 2.3.1.38
   acyl carrier protein + Acetyl-CoA <=> Acetyl-ACP + CoA  (cytosol)
   Genes: SAG0078_RS112445 and (SAG0078_RS112470 or SAG0078_RS118575)

8. (3S)-3-Hydroxyacyl-CoA:NAD+ oxidoreductase (HACLCOAOR)
   (S)-3-Hydroxyacyl-CoA + NAD+ <=> 3-Oxoacyl-CoA + H+ + NADH  (cytosol)
   Genes: SAG0078_RS114285

9. (S)-3-Hydroxybutanoyl-CoA:NADP+ oxidoreductase (HBCOAOR)
   3-Hydroxybutanoyl-CoA + NADP+ <=> Acetoacetyl-CoA + 2 H+ + NADPH  (cytosol)
   Genes: SAG0078_RS114285 or WP_000153121.1

10. Malonyl Coenzyme A-Acp Transacylase (MCOATA), EC 2.3.1.85
   acyl carrier protein + Malonyl-CoA <=> CoA + Malonyl-[acyl-carrier protein]  (cytosol)
   Genes: SAG0078_RS112460 or WP_001044787.1

11. Palmitoyl-CoA:retinol O-acyltransferase (PCOAAT)
   O2 + Palmitoyl-CoA (n-C16:0CoA) + All-trans-Retinol => Retinyl Palmitate + CoA + H2O  (cytosol)
   Genes: WP_032456148.1 or SAG0078_RS117405

Genes: SAG0078_RS119130, WP_000796102.1, SAG0078_RS112445, SAG0078_RS112470, SAG0078_RS118575, SAG0078_RS114285, WP_000153121.1, SAG0078_RS112460, WP_001044787.1, WP_032456148.1, SAG0078_RS117405